One subsystem of GCA_000742135.1 (dienerlab/2026_strain_course), a genome-scale metabolic model of an organism or community that the file does not name: 20 reactions and 7 genes.

1. Adenosine aminohydrolase, EC 3.5.4.4
   H2O + H+ + Adenosine -> NH3 + Inosine  (cytosol)
   Genes: KN046818_1_2383 or KN046818_1_3645
   KEGG R01560; MetaNetX MNXR95432

2. inosine:phosphate alpha-D-ribosyltransferase, EC 2.4.2.1
   Phosphate + Inosine <-> Ribose 1-phosphate + HYXN  (cytosol)
   Genes: KN046818_1_3645 or KN046818_1_441
   KEGG R01863; MetaNetX MNXR103347

3. IMP:diphosphate phospho-D-ribosyltransferase, EC 2.4.2.8
   PRPP + HYXN -> PPi + H+ + IMP  (cytosol)
   Genes: KN046818_1_590 or KN046818_1_700
   KEGG R01132; MetaNetX MNXR100752

4. Deoxyinosine:orthophosphate ribosyltransferase, EC 2.4.2.2, 2.4.2.4
   Phosphate + Deoxyinosine <-> HYXN + deoxyribose-1-phosphate  (cytosol)
   Genes: KN046818_1_3645 or KN046818_1_439 or KN046818_1_441
   KEGG R02748; MetaNetX MNXR103348

5. Deoxyguanosine:orthophosphate ribosyltransferase, EC 2.4.2.2, 2.4.2.4
   Phosphate + Deoxyguanosine <-> Guanine + deoxyribose-1-phosphate  (cytosol)
   Genes: KN046818_1_3645 or KN046818_1_439 or KN046818_1_441
   KEGG R01969; MetaNetX MNXR103346

6. GMP:diphosphate 5-phospho-alpha-D-ribosyltransferase, EC 2.4.2.7
   PRPP + Guanine -> PPi + H+ + GMP  (cytosol)
   Genes: KN046818_1_590 or KN046818_1_700 or KN046818_1_927
   KEGG R01229; MetaNetX MNXR100409

7. guanosine:phosphate alpha-D-ribosyltransferase, EC 2.4.2.1
   Phosphate + Guanosine <-> Ribose 1-phosphate + Guanine  (cytosol)
   Genes: KN046818_1_3645 or KN046818_1_441
   KEGG R02147; MetaNetX MNXR103345

8. Adenosine:phosphate alpha-D-ribosyltransferase, EC 2.4.2.1
   Phosphate + Adenosine <-> Adenine + Ribose 1-phosphate  (cytosol)
   Genes: KN046818_1_3645 or KN046818_1_441
   KEGG R01561; MetaNetX MNXR103343

9. AMP:diphosphate phospho-D-ribosyltransferase, EC 2.4.2.7
   Adenine + PRPP -> PPi + H+ + AMP  (cytosol)
   Genes: KN046818_1_590 or KN046818_1_700 or KN046818_1_927
   KEGG R00190; MetaNetX MNXR95482

10. Deoxyadenosine:orthophosphate ribosyltransferase, EC 2.4.2.1
   Phosphate + Deoxyadenosine <-> Adenine + deoxyribose-1-phosphate  (cytosol)
   Genes: KN046818_1_3645 or KN046818_1_441
   KEGG R02557; MetaNetX MNXR103344

11. deoxyuridine:orthophosphate 2-deoxy-D-ribosyltransferase, EC 2.4.2.2, 2.4.2.4
   Phosphate + Deoxyuridine <-> Uracil + deoxyribose-1-phosphate  (cytosol)
   Genes: KN046818_1_3645 or KN046818_1_439 or KN046818_1_441
   KEGG R02484; MetaNetX MNXR97818

12. purine-nucleoside:phosphate ribosyltransferase, EC 2.4.2.1
   Phosphate + Nebularine <-> Ribose 1-phosphate + Purine  (cytosol)
   Genes: KN046818_1_3645 or KN046818_1_441
   KEGG R08368; MetaNetX MNXR103350

13. N-Ribosylnicotinamide:orthophosphate ribosyltransferase, EC 2.4.2.1
   Phosphate + N-Ribosylnicotinamide -> H+ + Ribose 1-phosphate + Nicotinamide  (cytosol)
   Genes: KN046818_1_3645 or KN046818_1_441
   KEGG R02294; MetaNetX MNXR103048

14. Nicotinate D-ribonucleoside:orthophosphate ribosyltransferase, EC 2.4.2.1
   Phosphate + Nicotinate D-ribonucleoside -> H+ + Ribose 1-phosphate + Niacin  (cytosol)
   Genes: KN046818_1_3645 or KN046818_1_441
   KEGG R02295; MetaNetX MNXR102011

15. Xanthosine:orthophosphate ribosyltransferase, EC 2.4.2.1
   Phosphate + Xanthosine -> Ribose 1-phosphate + XAN  (cytosol)
   Genes: KN046818_1_3645 or KN046818_1_441
   KEGG R02297; MetaNetX MNXR103349

16. XMP:pyrophosphate phosphoribosyltransferase, EC 2.4.2.8
   PRPP + XAN -> PPi + H+ + XMP  (cytosol)
   Genes: KN046818_1_590 or KN046818_1_700
   KEGG R02142; MetaNetX MNXR105243

17. Deoxyadenosine aminohydrolase, EC 3.5.4.4
   H2O + H+ + Deoxyadenosine -> NH3 + Deoxyinosine  (cytosol)
   Genes: KN046818_1_2383 or KN046818_1_3645
   KEGG R02556; MetaNetX MNXR97076

18. 6-thioinosine 5'-monophosphate:diphosphate phospho-D-ribosyltransferase, EC 2.4.2.8
   PRPP + Mercaptopurine <-> PPi + 6-Thioinosine 5'-monophosphate  (cytosol)
   Genes: KN046818_1_590 or KN046818_1_700
   KEGG R08237; MetaNetX MNXR95099

19. 6-methylthiopurine 5'-monophosphate ribonucleotide:diphosphate phospho-D-ribosyltransferase, EC 2.4.2.8
   PRPP + 6-Methylmercaptopurine -> PPi + 6-Methylthioinosine-5'-monophosphate  (cytosol)
   Genes: KN046818_1_590 or KN046818_1_700
   KEGG R08238; MetaNetX MNXR111796

20. 6-thioguanosine monophosphate:diphosphate phospho-D-ribosyltransferase, EC 2.4.2.8
   PRPP + Thioguanine <-> PPi + 6-Thioguanosine monophosphate  (cytosol)
   Genes: KN046818_1_590 or KN046818_1_700
   KEGG R08245; MetaNetX MNXR104799

Subsystem: adenine and adenosine salvage III